Fatty acid oxidation in Capnocytophaga sp oral taxon 412 str F0487
Subsystem of AGORA2 Capnocytophaga sp oral taxon 412 str F0487, a genome-scale metabolic model of Capnocytophaga sp oral taxon 412 str F0487, version 2.01. It holds 3 reactions and 7 genes.

1. Fatty-Acyl-Acp Hydrolase, EC 3.1.2.14
   Dodecanoyl-ACP (n-C12:0ACP) + Water ⇌ acyl carrier protein + laurate + proton  (cytosol)

2. Acetyl Coenzyme A Acp Transacylase, EC 2.3.1.38
   acyl carrier protein + Acetyl-CoA ⇌ Acetyl-ACP + Coenzyme A  (cytosol)
   Genes: (HMPREF1321_RS03520 or HMPREF1321_RS07285) and (HMPREF1321_RS06370 or HMPREF1321_RS09765 or HMPREF1321_RS06380 or HMPREF1321_RS09740)

3. Malonyl Coenzyme A-Acp Transacylase, EC 2.3.1.85
   acyl carrier protein + Malonyl-CoA ⇌ Coenzyme A + Malonyl-[acyl-carrier protein]  (cytosol)
   Genes: HMPREF1321_RS02825

Genes: HMPREF1321_RS03520, HMPREF1321_RS07285, HMPREF1321_RS06370, HMPREF1321_RS09765, HMPREF1321_RS06380, HMPREF1321_RS09740, HMPREF1321_RS02825